One subsystem of Saccharomyces cerevisiae_ActSeekN-M-2459.900716071449 (SandraCastilloPriego/CarveFungi), a genome-scale metabolic model of Saccharomyces cerevisiae: 9 reactions and 7 genes.
The model file names no subsystems; reactions are grouped by the subsystem or pathway that their identifiers have in BiGG, VMH, KEGG or MetaCyc, so a group may be only a fragment of its pathway.

1. N6-(L-1.3-Dicarboxypropyl)-L-lysine:NADP+ oxidoreductase (1.5.1.10)
   L-2-aminoadipate 6-semialdehyde + L-glutamate + H+ + NADPH(4-) → H2O + NADP(3-) + L-saccharopinate  (cytosol)
   Genes: NP_014448.1

2. N6-(L-1.3-Dicarboxypropyl)-L-lysine:NAD+ oxidoreductase (L-lysine-forming) (1.5.1.7)
   H2O + NAD(1-) + L-saccharopinate → 2-oxoglutarate + H+ + L-lysinium + NADH(2-)  (cytosol)
   Genes: NP_012300.3

3. acetyl-CoA:2-oxoglutarate C-acetyltransferase (thioester-hydrolysing. carboxymethyl forming) (2.3.3.14)
   acetyl-CoA(4-) + 2-oxoglutarate + H2O → coenzyme A(4-) + H+ + (2R)-homocitrate(3-)  (cytosol)
   Genes: NP_010099.1 or NP_010151.1

4. L-2-aminoadipate:2-oxoglutarate aminotransferase (2.6.1.39)
   2-oxoadipate(2-) + L-glutamate ⇌ L-2-aminoadipate(1-) + 2-oxoglutarate  (cytosol)
   Genes: NP_011313.1

5. N6-(L-1.3-Dicarboxypropyl)-L-lysine:NAD+ oxidoreductase (L-lysine-forming) (1.5.1.7)
   H2O + NAD(1-) + L-saccharopinate → 2-oxoglutarate + H+ + L-lysinium + NADH(2-)  (peroxisome)

6. acetyl-CoA:2-oxoglutarate C-acetyltransferase (thioester-hydrolysing. carboxymethyl forming) (2.3.3.14)
   acetyl-CoA(4-) + 2-oxoglutarate + H2O → coenzyme A(4-) + H+ + (2R)-homocitrate(3-)  (mitochondrion)

7. (R)-2-hydroxybutane-1,2,4-tricarboxylate hydro-lyase (4.2.1.114|4.2.1.-)
   (2R)-homocitrate(3-) → but-1-ene-1,2,4-tricarboxylate + H2O  (mitochondrion)

8. Homoisocitrate hydro-lyase (4.2.1.36|4.2.1.114)
   but-1-ene-1,2,4-tricarboxylate + H2O → (-)-homoisocitrate(3-)  (mitochondrion)
   Genes: NP_010520.3

9. (1R.2S)-1-hydroxybutane-1.2.4-tricarboxylate:NAD+ oxidoreductase (decarboxylating);homoisocitrate:NAD+ oxidoreductase (decarboxylating) (1.1.1.87|1.1.1.286)
   (-)-homoisocitrate(3-) + NAD(1-) → 2-oxoadipate(2-) + CO2 + NADH(2-)  (mitochondrion)
   Genes: NP_012172.1

Genes: NP_012172.1, NP_014448.1, NP_012300.3, NP_010099.1, NP_010151.1, NP_011313.1, NP_010520.3

Subsystem: Lysine biosynthesis